Citrobacter_youngae_Metacyc (JunGeng/Microbiota-D3): glucose and glucose-1-phosphate degradation
Organism: Citrobacter youngae
3 reactions and 4 genes.

reaction | equation | compartment | EC | gene rule | PMID
GLUCOSE-1-PHOSPHAT-RXN: glucose-1-phosphatase;alpha-D-glucose-1-phosphate phosphatase | alpha-D-glucopyranose 1-phosphate + H2O => D-Glucose + phosphate | system | 3.1.3.10 | WP_124021568.1 | -
GLUCOKIN-RXN: glucokinase;alpha-D-glucopyranose 6-kinase;ATP:D-glucose 6-phosphotransferase;hexokinase | ATP + D-Glucose => ADP + D-glucose-6-phosphate + H+ | system | 2.7.1.1, 2.7.1.2 | nagC or mlc | -
PHOSPHOGLUCMUT-RXN: phosphoglucomutase;alpha-phosphoglucomutase | alpha-D-glucopyranose 1-phosphate <=> D-glucose-6-phosphate | system | 5.4.2.2 | WP_124021300.1 | -